# Cardiolipin Biosynthesis CL(8:0/13:0/23:0/23:0) (SMP0228641)

Organism: Homo sapiens
Category: Metabolite Pathway / Metabolic

## Description
Cardiolipin (CL) is an important component of the inner mitochondrial membrane where it constitutes about 20% of the total lipid composition. It is essential for the optimal function of numerous enzymes that are involved in mitochondrial energy metabolism (Wikipedia). Cardiolipin biosynthesis occurs mainly in the mitochondria, but there also exists an alternative synthesis route for CDP-diacylglycerol that takes place in the endoplasmic reticulum. This second route may supplement this pathway. All membrane-localized enzymes are coloured dark green in the image. First, dihydroxyacetone phosphate (or glycerone phosphate) from glycolysis is used by the cytosolic enzyme glycerol-3-phosphate dehydrogenase [NAD(+)] to synthesize sn-glycerol 3-phosphate. Second, the mitochondrial outer membrane enzyme glycerol-3-phosphate acyltransferase esterifies an acyl-group to the sn-1 position of sn-glycerol 3-phosphate to form 1-acyl-sn-glycerol 3-phosphate (lysophosphatidic acid or LPA). Third, the enzyme 1-acyl-sn-glycerol-3-phosphate acyltransferase converts LPA into phosphatidic acid (PA or 1,2-diacyl-sn-glycerol 3-phosphate) by esterifying an acyl-group to the sn-2 position of the glycerol backbone. PA is then transferred to the inner mitochondrial membrane to continue cardiolipin synthesis. Fourth, magnesium-dependent phosphatidate cytidylyltransferase catalyzes the conversion of PA into CDP-diacylglycerol. Fifth, CDP-diacylglycerol--glycerol-3-phosphate 3-phosphatidyltransferase synthesizes phosphatidylglycerophosphate (PGP). Sixth, phosphatidylglycerophosphatase and protein-tyrosine phosphatase dephosphorylates PGP to form phosphatidylglycerol (PG). Last, cardiolipin synthase catalyzes the synthesis of cardiolipin by transferring a phosphatidyl group from a second CDP-diacylglycerol to PG. It requires a divalent metal cation cofactor.

## Reactions among these elements
1. Dihydroxyacetone phosphate + NADH => Glycerol 3-phosphate + NAD; catalyst: Glycerol-3-phosphate dehydrogenase [NAD(+)], cytoplasmic (GPD1)
2. Octanoyl-CoA + Glycerol 3-phosphate => Coenzyme A + LysoPA(8:0/0:0); catalyst: Glycerol-3-phosphate acyltransferase (GPAM)
3. LysoPA(8:0/0:0) + Tridecanoyl-CoA => Coenzyme A + PA(8:0/13:0); catalyst: 1-Acyl-sn-glycerol-3-phosphate acyltransferase epsilon

## Proteins
Glycerol-3-phosphate dehydrogenase [NAD(+)], cytoplasmic (GPD1, P21695); 1-Acyl-sn-glycerol-3-phosphate acyltransferase epsilon (AGPAT5, Q9NUQ2); Phosphatidate cytidylyltransferase 2 (CDS2, O95674); CDP-diacylglycerol--glycerol-3-phosphate 3-phosphatidyltransferase, mitochondrial (PGS1, Q32NB8); Phosphatidylglycerophosphatase and protein-tyrosine phosphatase 1 (PTPMT1, Q8WUK0); Cardiolipin synthase (CRLS1, Q9UJA2); Glycerol-3-phosphate acyltransferase

## Genes in the diagram
GPAM

## Metabolites
Coenzyme A; Cytidine monophosphate; Cytidine triphosphate; Dihydroxyacetone phosphate; Glycerol 3-phosphate; Hydrogen Ion; LysoPA(8:0/0:0); NAD; NADH; Octanoyl-CoA; PA(8:0/13:0); PG(16:0/16:0); Phosphate; Pyrophosphate; Tridecanoyl-CoA; Water

## References
PMID 16678169, PMID 21173190, PMID 22409430, PMID 16460752, PMID 24549054, PMID 7772607, PMID 14702039, PMID 17974005